L-arginine biosynthesis III (via N-acetyl-L-citrulline) in Prevotella sp.
Subsystem of Prevotella_sp._TF2-5_[PrespTF25_FD]-draft (thh32/MiMiC2), a genome-scale metabolic model of Prevotella sp.. It holds 6 reactions and 6 genes.

- H2O + L-Glutamine => L-Glutamate + NH3 in the cytosol. L-Glutamine amidohydrolase (EC 6.3.5.5, 2.7.2.9), encoded by (scaffold00009_23704_26958 or scaffold00017_26440_29679) and scaffold00009_22604_23674. KEGG R00256; MetaNetX MNXR100030.
- 2-Oxoglutarate + N-Acetylornithine <=> L-Glutamate + 2-Acetamido-5-oxopentanoate in the cytosol. N2-Acetyl-L-ornithine:2-oxoglutarate aminotransferase (EC 2.6.1.11, 2.6.1.69), encoded by scaffold00001_301454_302578. KEGG R02283; MetaNetX MNXR95388.
- H2O + 2 ATP + L-Glutamine + H2CO3 => 2 H+ + 2 ADP + Phosphate + L-Glutamate + Carbamoylphosphate in the cytosol. hydrogen-carbonate:L-glutamine amido-ligase (ADP-forming, carbamate-phosphorylating) (EC 6.3.5.5, 2.7.2.9), encoded by (scaffold00009_23704_26958 or scaffold00017_26440_29679) and scaffold00009_22604_23674. KEGG R00575; MetaNetX MNXR96485.
- Carbamoylphosphate + N-Acetylornithine <=> H+ + Phosphate + N-Acetyl-L-citrulline in the cytosol. carbamoyl-phosphate:N2-acetyl-L-ornithine carbamoyltransferase (EC 2.1.3.9), encoded by scaffold00001_307794_308597. KEGG R07245; MetaNetX MNXR110930.
- ATP + L-Aspartate + Citrulline => 2 H+ + PPi + AMP + L-Argininosuccinate in the cytosol. L-Citrulline:L-aspartate ligase (AMP-forming) (EC 6.3.4.5), encoded by scaffold00001_294791_295936. MetaNetX MNXR95949.
- 2 ATP + NH3 + H2CO3 => 2 H+ + 2 ADP + Phosphate + Carbamoylphosphate in the cytosol. rxn07456 (EC 6.3.5.5, 2.7.2.9), encoded by (scaffold00009_23704_26958 or scaffold00017_26440_29679) and scaffold00009_22604_23674. KEGG R07641; MetaNetX MNXR96486.